425254.0 (lanl/friendlyNets): Lipopolysaccharide biosynthesis
Organism: Cellulosilyticum ruminicola
5 reactions and 7 genes.
The model file names no subsystems; reactions are grouped by the subsystem or pathway that their identifiers have in BiGG, VMH, KEGG or MetaCyc, so a group may be only a fragment of its pathway.

1. D-glycero-beta-D-manno-heptose-7-phosphate aldose-ketose-isomerase (rxn03917_c0), EC 5.3.1.28
   Sedoheptulose7-phosphate <=> D-Glycero-D-manno-heptose7-phosphate  (cytosol)
   Genes: WP_054741957.1

2. (R)-3-Hydroxytetradecanoly-[acyl-carrier-protein]:UDP-N-acetyl-glucosamine 3-O-(3-hydroxytetradecanoyl)transferase (rxn06729_c0), EC 2.3.1.129
   UDP-N-acetylglucosamine + H+ + HMA => UDP-3-O-(beta-hydroxymyristoyl)-N-acetylglucosamine + ACP  (cytosol)
   Genes: WP_054740552.1 or WP_054743373.1 or WP_054740855.1 or WP_054739544.1

3. GTP:D-glycero-alpha-D-manno-heptose 1-phosphate guanylyltransferase (rxn16614_c0), EC 2.7.7.71
   1-O-phosphonato-D-glycero-alpha-D-manno-heptopyranose + GTP <=> GDP-D-alpha-D-heptose + PPi  (cytosol)
   Genes: WP_054741955.1

4. D-glycero-alpha-D-manno-heptose 7-phosphate aldose-ketose-isomerase (rxn16611_c0), EC 5.3.1.28
   Sedoheptulose7-phosphate <=> (5R)-5-[(1R)-1-hydroxy-2-(phosphonatooxy)ethyl]-alpha-D-lyxopyranose  (cytosol)
   Genes: WP_054741957.1

5. ATP:D-glycero-alpha-D-manno-heptose 7-phosphate 1-phosphotransferase (rxn16612_c0), EC 2.7.1.168
   ATP + (5R)-5-[(1R)-1-hydroxy-2-(phosphonatooxy)ethyl]-alpha-D-lyxopyranose => (5R)-5-[(1R)-1-hydroxy-2-(phosphonatooxy)ethyl]-1-O-phosphonato-alpha-D-lyxopyranose + ADP + H+  (cytosol)
   Genes: WP_054741959.1